One subsystem of AGORA2 Streptococcus agalactiae MRI Z1 203, a genome-scale metabolic model of Streptococcus agalactiae MRI Z1 203, version 2.01: 7 reactions and 7 genes.

- 4-Phospho-D-erythronate + NAD+ <-> H+ + NADH + 2-Oxo-3-hydroxy-4-phosphobutanoate in the cytosol. Erythronate 4-phosphate (4per) dehydrogenase (EC 1.1.1.290), encoded by 1154840.3.1574_4.peg.
- L-glutamate + 2-Oxo-3-hydroxy-4-phosphobutanoate <-> 2-Oxoglutarate + O-Phospho-4-hydroxy-L-threonine in the cytosol. O-Phospho-4-hydroxy-L-threonine:2-oxoglutarate aminotransferase (EC 2.6.1.52), encoded by 1154840.3.1576.peg.
- H2O + O-Phospho-4-hydroxy-L-threonine -> 4-Hydroxy-L-threonine + phosphate in the cytosol. 4-Hydroxy-L-threonine synthase (EC 4.2.3.1), encoded by SAG0116_RS0103370 or WP_001029130.1.
- Glyceraldehyde 3-phosphate + L-glutamine + D-ribulose 5-phosphate(2-) -> L-glutamate + 3 H2O + H+ + phosphate + Pyridoxal 5-phosphate in the cytosol. Pyridoxine biosynthesis glutamine amidotransferase (EC 2.4.2.-), no gene assigned.
- ATP + Pyridoxamine -> ADP + H+ + Pyridoxamine 5-phosphate in the cytosol. Pyridoxamine Kinase (EC 2.7.1.35), encoded by WP_001220331.1 or SAG0116_RS0100170.
- ATP + Pyridoxal -> ADP + H+ + Pyridoxal 5-phosphate in the cytosol. Pyridoxal Kinase (EC 2.7.1.35), encoded by 1154840.3.592_12.peg.
- ATP + Pyridoxine -> ADP + H+ + Pyridoxine 5-phosphate in the cytosol. Pyridoxine Kinase (EC 2.7.1.35), encoded by WP_001220331.1 or SAG0116_RS0100170.

Genes: SAG0116_RS0103370, WP_001029130.1, 1154840.3.1576.peg, 1154840.3.1574_4.peg, WP_001220331.1, SAG0116_RS0100170, 1154840.3.592_12.peg

Subsystem: Vitamin B6 metabolism